Path2Models BMID000000141658: Arginine and proline metabolism
Organism: Pseudomonas fulva (strain 12-X)
67 reactions and 111 genes.
The model assigns no subsystems; reactions are grouped by the KEGG pathway of their KEGG reaction, so a group may be only a fragment of its pathway. Arrows are two-way because the pipeline did not curate directions.

- H(+) + L-glutamine zwitterion + ADP + phosphate ⇌ NH4(+) + ATP + L-glutamate in the intracellular. L-Glutamate:ammonia ligase (ADP-forming) (EC 6.3.1.2), encoded by Psefu_0225 or Psefu_0362 or Psefu_0363 or Psefu_1007 or Psefu_1212 or Psefu_1404 or Psefu_3896 or Psefu_4402 or MetaCyc_GHQV_3973_MONOMER.
- H2O + NAD(+) + L-glutamate ⇌ H(+) + NADH(2-) + NH4(+) + 2-oxoglutarate in the intracellular. L-glutamate:NAD+ oxidoreductase (deaminating) (EC 1.4.1.2, 1.4.1.3, 1.4.1.4), encoded by Psefu_1848 or Psefu_3724 or Psefu_0430 or Psefu_0431 or MetaCyc_GHQV_1878_MONOMER.
- H2O + NADP(+) + L-glutamate ⇌ H(+) + NH4(+) + 2-oxoglutarate + NADPH in the intracellular. L-Glutamate:NADP+ oxidoreductase (deaminating) (EC 1.4.1.13, 1.4.1.2, 1.4.1.3, 1.4.1.4), encoded by Psefu_3724 or Psefu_0430 or Psefu_0431 or Psefu_1848 or MetaCyc_GHQV_437_MONOMER or MetaCyc_GHQV_3797_MONOMER.
- 2-oxoglutarate + N(2)-acetyl-L-ornithine zwitterion ⇌ 2-acetamido-5-oxopentanoate + L-glutamate in the intracellular. N2-Acetyl-L-ornithine:2-oxoglutarate aminotransferase (EC 2.6.1.11), encoded by Psefu_1234 or Psefu_3134 or MetaCyc_GHQV_36_MONOMER or MetaCyc_GHQV_1260_MONOMER.
- H(+) + N-acetyl-L-gamma-glutamyl phosphate(3-) + NADPH ⇌ 2-acetamido-5-oxopentanoate + NADP(+) + phosphate in the intracellular. N-acetyl-L-glutamate-5-semialdehyde:NADP+ 5-oxidoreductase (phosphrylating) (EC 1.2.1.38), encoded by Psefu_1338 or MetaCyc_GHQV_1364_MONOMER.
- 2 H2O + (S)-1-pyrroline-5-carboxylate + NADP(+) ⇌ H(+) + NADPH + L-glutamate in the intracellular. (S)-1-pyrroline-5-carboxylate:NADP+ oxidoreductase (EC 1.5.1.12), encoded by Psefu_1551 or MetaCyc_GHQV_1581_MONOMER.
- H2O + L-glutamine zwitterion ⇌ NH4(+) + L-glutamate in the intracellular. L-Glutamine amidohydrolase (EC 1.4.1.13, 1.4.7.1, 3.5.1.2, 3.5.1.38, 4.3.3.6, 6.3.5.4, 6.3.5.5), encoded by Psefu_4402 or Psefu_0225 or Psefu_0362 or Psefu_0363 or Psefu_1007 or Psefu_1212 or Psefu_1404 or Psefu_3896 or MetaCyc_GHQV_2006_MONOMER or MetaCyc_GHQV_436_MONOMER or MetaCyc_GHQV_437_MONOMER or MetaCyc_GHQV_2168_MONOMER or MetaCyc_GHQV_3670_MONOMER or MetaCyc_GHQV_4482_MONOMER.
- 2 H2O + (S)-1-pyrroline-5-carboxylate + NAD(+) ⇌ H(+) + NADH(2-) + L-glutamate in the intracellular. (S)-1-pyrroline-5-carboxylate:NAD+ oxidoreductase (EC 1.5.1.-, 1.5.1.12), encoded by Psefu_1551.
- H(+) + CoA + N-acetyl-L-glutamate(2-) ⇌ acetyl-CoA(4-) + L-glutamate in the intracellular. acetyl-CoA:L-glutamate N-acetyltransferase (EC 2.1.4.1, 2.3.1.1), encoded by Psefu_0511 or Psefu_3555 or MetaCyc_GHQV_518_MONOMER.
- H(+) + N-acetylputrescinium + CoA ⇌ putrescine + acetyl-CoA(4-) in the intracellular. acetyl-CoA:putrescine N-acetyltransferase (EC 2.3.1.57), encoded by MetaCyc_GHQV_401_MONOMER.
- H(+) + L-ornithinium(1+) ⇌ putrescine + CO(2) in the intracellular. L-ornithine carboxy-lyase (putrescine-forming) (EC 4.1.1.17), encoded by Psefu_0722 or MetaCyc_GHQV_739_MONOMER.
- H(+) + L-argininium(1+) ⇌ CO(2) + agmatinium(2+) in the intracellular. L-arginine carboxy-lyase (agmatine-forming) (EC 4.1.1.19), encoded by Psefu_2262 or Psefu_4004 or MetaCyc_GHQV_4082_MONOMER.
- H2O + agmatinium(2+) ⇌ N-carbamoylputrescinium(1+) + NH4(+) in the intracellular. Agmatine iminohydrolase (EC 3.5.3.12), encoded by Psefu_0360 or MetaCyc_GHQV_366_MONOMER.
- 2 H(+) + N-carbamoylputrescinium(1+) + H2O ⇌ putrescine + CO(2) + NH4(+) in the intracellular. N-Carbamoylputrescine amidohydrolase (EC 3.5.1.53), no gene assigned.
- 2 H(+) + N(2)-(3-carboxylatopropionyl)-L-arginine(1-) + 2 H2O ⇌ N(2)-succinyl-L-ornithinate(1-) + CO(2) + 2 NH4(+) in the intracellular. N2-succinyl-L-arginine iminohydrolase (decarboxylating) (EC 2.6.1.69, 3.5.3.23), encoded by Psefu_3130 or MetaCyc_GHQV_3195_MONOMER.
- H(+) + carboxyspermidine ⇌ spermidine(3+) + CO(2) in the intracellular. carboxyspermidine carboxy-lyase (spermidine-forming) (EC 4.1.1.-, 4.1.1.96), encoded by Psefu_0874.
- H(+) + carboxynorspermidine ⇌ CO(2) + bis(3-azaniumylpropyl)azanium in the intracellular. carboxynorspermidine carboxy-lyase (norspermidine-forming) (EC 4.1.1.-, 4.1.1.96), encoded by Psefu_0874 or MetaCyc_GHQV_897_MONOMER.
- 3 H(+) + carbamoyl phosphate(2-) + 2 ADP + phosphate ⇌ CO(2) + NH4(+) + H2O + 2 ATP in the intracellular. Carbon-dioxide:ammonia ligase (ADP-forming,carbamate-phosphorylating) (EC 6.3.4.16), encoded by MetaCyc_GHQV_3669_MONOMER.
- 2 H(+) + carbamoyl phosphate(2-) + ADP ⇌ CO(2) + NH4(+) + ATP in the intracellular. ATP:carbamate phosphotransferase (EC 2.7.2.2), no gene assigned.
- 3 H(+) + urea-1-carboxylate + H2O ⇌ 2 CO(2) + 2 NH4(+) in the intracellular. urea-1-carboxylate amidohydrolase (EC 3.5.1.54), encoded by MetaCyc_GHQV_589_MONOMER or MetaCyc_GHQV_4150_MONOMER or MetaCyc_GHQV_4151_MONOMER.
- H2O + 4-guanidiniumylbutanamide(1+) ⇌ 4-guanidinobutanoic acid zwitterion + NH4(+) in the intracellular. 4-Guanidinobutanamide amidohydrolase (EC 3.5.1.4), encoded by Psefu_0800 or Psefu_2979 or Psefu_3748 or MetaCyc_GHQV_817_MONOMER or MetaCyc_GHQV_1239_MONOMER or MetaCyc_GHQV_3030_MONOMER or MetaCyc_GHQV_3821_MONOMER or MetaCyc_GHQV_3769_MONOMER.
- 2 H(+) + NADH(2-) + 4-guanidinobutanoic acid zwitterion ⇌ 4-guanidiniumylbutanal + H2O + NAD(+) in the intracellular. 4-Guanidinobutanal:NAD+ 1-oxidoreductase (EC 1.2.1.54), encoded by Psefu_0701.
- H(+) + H(+) + NADH(2-) + (S)-1-pyrroline-5-carboxylate ⇌ L-proline + NAD(+) in the intracellular. L-Proline:NAD+ 5-oxidoreductase (EC 1.5.1.2, 1.5.99.8), encoded by Psefu_0306 or Psefu_1551.
- H(+) + H(+) + NADH(2-) + 1-pyrroline-3-hydroxy-5-carboxylate ⇌ NAD(+) + trans-4-hydroxy-L-proline zwitterion in the intracellular. trans-4-Hydroxy-L-proline:NAD+ 5-oxidoreductase (EC 1.5.1.12, 1.5.1.2), encoded by Psefu_0306.
- H(+) + H(+) + NADPH + 1-pyrroline-3-hydroxy-5-carboxylate ⇌ NADP(+) + trans-4-hydroxy-L-proline zwitterion in the intracellular. trans-4-Hydroxy-L-proline:NADP+ 5-oxidoreductase (EC 1.5.1.12, 1.5.1.2), encoded by Psefu_0306.
- cis-4-hydroxy-D-proline zwitterion ⇌ trans-4-hydroxy-L-proline zwitterion in the intracellular. trans-4-Hydroxy-L-proline 2-epimerase (EC 5.1.1.8), encoded by Psefu_4418 or MetaCyc_GHQV_4498_MONOMER.
- H(+) + FADH2 + 1-pyrroline-3-hydroxy-5-carboxylate ⇌ trans-4-hydroxy-L-proline zwitterion + FAD in the intracellular. trans-4-Hydroxy-L-proline:(acceptor) oxidoreductase (EC 1.5.-.-, 1.5.1.12, 1.5.99.8), encoded by Psefu_0306.
- 2 H(+) + (S)-1-pyrroline-5-carboxylate + NADPH ⇌ L-proline + NADP(+) in the intracellular. L-Proline:NADP+ 5-oxidoreductase (EC 1.5.1.2), encoded by Psefu_0306 or Psefu_1551 or MetaCyc_GHQV_312_MONOMER.
- 2 H2O + NADP(+) + 1-pyrroline-3-hydroxy-5-carboxylate ⇌ H(+) + 4-hydroxy-L-glutamate(1-) + NADPH in the intracellular. L-1-Pyrroline-3-hydroxy-5-carboxylate:NADP+ oxidoreductase (EC 1.5.1.12), encoded by Psefu_1551.
- 2 H2O + NAD(+) + 1-pyrroline-3-hydroxy-5-carboxylate ⇌ H(+) + NADH(2-) + 4-hydroxy-L-glutamate(1-) in the intracellular. L-1-Pyrroline-3-hydroxy-5-carboxylate:NAD+ oxidoreductase (EC 1.5.1.-, 1.5.1.12), encoded by Psefu_1551 or MetaCyc_GHQV_1581_MONOMER.
- H2O + L-4-hydroxyglutamate semialdehyde + NAD(+) ⇌ 2 H(+) + NADH(2-) + 4-hydroxy-L-glutamate(1-) in the intracellular. L-erythro-4-Hydroxyglutamate:NAD+ oxidoreductase (EC 1.5.1.12, 1.5.99.8), encoded by Psefu_1551.
- 2 H(+) + NADH(2-) + N-(3-carboxylatopropanoyl)-L-glutamate(3-) ⇌ N-succinyl-L-glutamic 5-semialdehyde(2-) + H2O + NAD(+) in the intracellular. N-succinyl-L-glutamate 5-semialdehyde:NAD+ oxidoreductase (EC 1.2.1.71), encoded by Psefu_3131 or MetaCyc_GHQV_718_MONOMER or MetaCyc_GHQV_1105_MONOMER or MetaCyc_GHQV_1431_MONOMER or MetaCyc_GHQV_2074_MONOMER or MetaCyc_GHQV_2132_MONOMER or MetaCyc_GHQV_2378_MONOMER or MetaCyc_GHQV_3196_MONOMER.
- H2O + L-glutamic 5-semialdehyde zwitterion + NAD(+) ⇌ 2 H(+) + NADH(2-) + L-glutamate in the intracellular. L-Glutamate 5-semialdehyde:NAD+ oxidoreductase (EC 1.5.1.12), encoded by Psefu_1551.
- L-ornithinium(1+) + N-acetyl-L-glutamate(2-) ⇌ N(2)-acetyl-L-ornithine zwitterion + L-glutamate in the intracellular. N2-Acetyl-L-ornithine:L-glutamate N-acetyltransferase (EC 2.3.1.35), encoded by Psefu_3555 or Psefu_0510 or MetaCyc_GHQV_3625_MONOMER.
- H2O + N(2)-acetyl-L-ornithine zwitterion ⇌ L-ornithinium(1+) + acetate in the intracellular. N2-Acetyl-L-ornithine amidohydrolase (EC 3.5.1.14, 3.5.1.16), encoded by Psefu_0510 or Psefu_3555 or MetaCyc_GHQV_517_MONOMER.
- H(+) + L-citrulline zwitterion + phosphate ⇌ L-ornithinium(1+) + carbamoyl phosphate(2-) in the intracellular. Carbamoyl-phosphate:L-ornithine carbamoyltransferase (EC 2.1.3.3), encoded by Psefu_3217 or MetaCyc_GHQV_1638_MONOMER or MetaCyc_GHQV_3285_MONOMER.
- L-ornithinium(1+) ⇌ L-proline + NH4(+) in the intracellular. L-ornithine ammonia-lyase (cyclizing; L-proline-forming) (EC 4.3.1.12), encoded by Psefu_0028 or MetaCyc_GHQV_28_MONOMER.
- gamma-L-glutamylputrescinium(1+) + H2O + dioxygen ⇌ gamma-glutamyl-gamma-aminobutyraldehyde + NH4(+) + hydrogen peroxide in the intracellular. R07415 (EC 1.4.3.-), encoded by Psefu_1406 or MetaCyc_GHQV_1432_MONOMER.
- 2 H(+) + 4-(L-gamma-glutamylamino)butanoate + NADPH ⇌ gamma-glutamyl-gamma-aminobutyraldehyde + H2O + NADP(+) in the intracellular. R07418 (EC 1.2.1.-), encoded by MetaCyc_GHQV_1431_MONOMER.
- H(+) + L-gamma-glutamyl phosphate(2-) + NADPH ⇌ L-glutamic 5-semialdehyde zwitterion + NADP(+) + phosphate in the intracellular. L-glutamate-5-semialdehyde:NADP+ 5-oxidoreductase (phosphorylating) (EC 1.2.1.41), encoded by Psefu_3630 or MetaCyc_GHQV_3702_MONOMER.
- L-ornithinium(1+) + 2-oxoglutarate ⇌ L-glutamic 5-semialdehyde zwitterion + L-glutamate in the intracellular. L-Ornithine:2-oxo-acid aminotransferase (EC 2.6.1.13), encoded by MetaCyc_GHQV_1260_MONOMER.
- H(+) + H2O + (S)-1-pyrroline-5-carboxylate ⇌ L-glutamic 5-semialdehyde zwitterion in the intracellular. R03314, no gene assigned.
- succinate(2-) + L-glutamate ⇌ N-(3-carboxylatopropanoyl)-L-glutamate(3-) + H2O in the intracellular. N-succinyl-L-glutamate amidohydrolase (EC 3.5.1.96), encoded by Psefu_3128 or MetaCyc_GHQV_3193_MONOMER.
- ATP + L-glutamate ⇌ L-gamma-glutamyl phosphate(2-) + ADP in the intracellular. ATP:L-glutamate 5-phosphotransferase (EC 2.7.2.11), encoded by Psefu_0733 or MetaCyc_GHQV_750_MONOMER.
- 4-(L-gamma-glutamylamino)butanoate + H2O ⇌ 4-aminobutanoate + L-glutamate in the intracellular. 4-(Glutamylamino)butanoate amidohydrolase (EC 3.5.1.94), encoded by MetaCyc_GHQV_1433_MONOMER.
- H2O + 4-ammoniobutanal + NAD(+) ⇌ 2 H(+) + NADH(2-) + 4-aminobutanoate in the intracellular. 4-aminobutanal:NAD+ 1-oxidoreductase (EC 1.2.1.-, 1.2.1.19, 1.2.1.3), encoded by Psefu_0701 or Psefu_1272 or Psefu_2044.
- H2O + 4-ammoniobutanal + NADP(+) ⇌ 2 H(+) + 4-aminobutanoate + NADPH in the intracellular. 4-Aminobutyraldehyde:NAD+ oxidoreductase (EC 1.2.1.3), encoded by Psefu_1272 or Psefu_2044.
- 2 H(+) + NADH(2-) + 4-acetamidobutanoate ⇌ 4-acetamidobutanal + H2O + NAD(+) in the intracellular. N4-Acetylaminobutanal:NAD+ oxidoreductase (EC 1.2.1.3), encoded by Psefu_1272 or Psefu_2044 or MetaCyc_GHQV_718_MONOMER or MetaCyc_GHQV_1105_MONOMER or MetaCyc_GHQV_1431_MONOMER or MetaCyc_GHQV_2074_MONOMER or MetaCyc_GHQV_2132_MONOMER or MetaCyc_GHQV_2378_MONOMER.
- H(+) + gamma-L-glutamylputrescinium(1+) + ADP + phosphate ⇌ putrescine + ATP + L-glutamate in the intracellular. glutamate putrescine ligase (EC 6.3.1.11), encoded by MetaCyc_GHQV_231_MONOMER or MetaCyc_GHQV_368_MONOMER or MetaCyc_GHQV_369_MONOMER or MetaCyc_GHQV_1033_MONOMER or MetaCyc_GHQV_1238_MONOMER or MetaCyc_GHQV_1430_MONOMER.
- N(2)-succinyl-L-ornithinate(1-) + 2-oxoglutarate ⇌ N-succinyl-L-glutamic 5-semialdehyde(2-) + L-glutamate in the intracellular. N2-succinyl-L-ornithine:2-oxoglutarate 5-aminotransferase (EC 2.6.1.81), encoded by MetaCyc_GHQV_3199_MONOMER.
- putrescine + pyruvate ⇌ L-alanine zwitterion + 4-ammoniobutanal in the intracellular. putrescine:pyruvate aminotransferase (EC 2.6.1.-), encoded by Psefu_0364.
- H(+) + 2 H2O + 2 L-citrulline zwitterion + 2 nitric oxide + NADP(+) ⇌ 2 H(+) + 2 N(omega)-hydroxyarginine + 2 dioxygen + NADPH in the intracellular. N-(omega)-Hydroxyarginine,NADPH:oxygen oxidoreductase (nitric-oxide-forming) (EC 1.14.13.165, 1.14.13.39), encoded by MetaCyc_GHQV_1378_MONOMER.
- H(+) + dioxygen + NADPH + L-argininium(1+) ⇌ H(+) + N(omega)-hydroxyarginine + H2O + NADP(+) in the intracellular. L-Arginine,NADPH:oxygen oxidoreductase (N-(omega)-hydroxyarginine-forming) (EC 1.14.13.165, 1.14.13.39), encoded by MetaCyc_GHQV_1378_MONOMER.
- 4 H2O + 2 L-citrulline zwitterion + 2 nitric oxide + 3 NADP(+) ⇌ H(+) + 4 dioxygen + 3 NADPH + 2 L-argininium(1+) in the intracellular. L-Arginine,NADPH:oxygen oxidoreductase (nitric-oxide-forming) (EC 1.14.13.165, 1.14.13.39), encoded by MetaCyc_GHQV_1378_MONOMER.
- L-argininium(1+) + fumarate(2-) ⇌ (N(omega)-L-arginino)succinate(1-) in the intracellular. 2-(Nomega-L-arginino)succinate arginine-lyase (fumarate-forming) (EC 4.3.2.1), encoded by Psefu_0397 or MetaCyc_GHQV_403_MONOMER.
- H(+) + diphosphate(3-) + AMP + (N(omega)-L-arginino)succinate(1-) ⇌ L-citrulline zwitterion + ATP + L-aspartate(1-) in the intracellular. L-Citrulline:L-aspartate ligase (AMP-forming) (EC 6.3.4.5), encoded by Psefu_1342 or MetaCyc_GHQV_1368_MONOMER.
- H2O + N-acetyl-L-citrullinate ⇌ L-citrulline zwitterion + acetate in the intracellular. N-acetyl-L-citrulline amidohydrolase (EC 3.5.1.16, 3.5.1.-), encoded by Psefu_0510 or MetaCyc_GHQV_517_MONOMER.
- H(+) + CoA + N(2)-(3-carboxylatopropionyl)-L-arginine(1-) ⇌ L-argininium(1+) + succinyl-CoA(5-) in the intracellular. succinyl-CoA:L-arginine N2-succinyltransferase (EC 2.3.1.109), encoded by Psefu_3132 or Psefu_3133.
- H2O + L-argininium(1+) ⇌ L-ornithinium(1+) + urea in the intracellular. L-Arginine amidinohydrolase (EC 3.5.3.1), no gene assigned.
- H(+) + urea-1-carboxylate + ADP + phosphate ⇌ urea + ATP + bicarbonate in the intracellular. Urea:carbon-dioxide ligase (ADP-forming) (EC 6.3.4.6), encoded by Psefu_3274 or Psefu_4073.
- H(+) + creatinine + H2O ⇌ NH4(+) + N-methylhydantoin in the intracellular. Creatinine iminohydrolase (EC 3.5.4.1, 3.5.4.21), encoded by Psefu_1564.
- H(+) + 4-hydroxy-1-pyrroline-2-carboxylate + H2O ⇌ NH4(+) + 2,5-dioxopentanoate in the intracellular. 1-Pyrroline-4-hydroxy-2-carboxylate aminohydrolase (decyclizing) (EC 3.5.4.22), encoded by MetaCyc_GHQV_4503_MONOMER.
- H(+) + AH2 + (S)-1-pyrroline-5-carboxylate ⇌ L-proline + an oxidized electron acceptor in the intracellular. L-proline:(acceptor) oxidoreductase (EC 1.5.99.8), encoded by Psefu_1551 or Psefu_0306.
- H2O + a peptide ⇌ L-proline + a peptide in the intracellular. R00135 (EC 3.4.11.5), encoded by Psefu_3872.
- H(+) + 5'-S-methyl-5'-thioadenosine + spermine(4+) ⇌ spermidine(3+) + S-adenosylmethioninaminium in the intracellular. S-adenosylmethioninamine:spermidine 3-aminopropyltransferase (EC 2.5.1.16, 2.5.1.22), no gene assigned.
- ATP + N-acetyl-L-glutamate(2-) ⇌ N-acetyl-L-gamma-glutamyl phosphate(3-) + ADP in the intracellular. ATP:N-acetyl-L-glutamate 5-phosphotransferase (EC 2.7.2.8), encoded by Psefu_4307 or MetaCyc_GHQV_4387_MONOMER.
- pyruvate + glyoxylate ⇌ D-4-hydroxy-2-oxoglutarate in the intracellular. D-4-Hydroxy-2-oxoglutarate glyoxylate-lyase (EC 4.1.1.3, 4.1.2.14, 4.1.3.16), encoded by Psefu_2071.

Genes: Psefu_1342, MetaCyc_GHQV_1368_MONOMER, Psefu_0397, MetaCyc_GHQV_403_MONOMER, Psefu_1848, Psefu_3724, Psefu_0430, Psefu_0431, MetaCyc_GHQV_1878_MONOMER, MetaCyc_GHQV_437_MONOMER, MetaCyc_GHQV_3797_MONOMER, Psefu_0225, Psefu_0362, Psefu_0363, Psefu_1007, Psefu_1212, Psefu_1404, Psefu_3896, Psefu_4402, MetaCyc_GHQV_3973_MONOMER, MetaCyc_GHQV_2006_MONOMER, MetaCyc_GHQV_436_MONOMER, MetaCyc_GHQV_2168_MONOMER, MetaCyc_GHQV_3670_MONOMER, MetaCyc_GHQV_4482_MONOMER, Psefu_1551, MetaCyc_GHQV_1581_MONOMER, Psefu_3217, MetaCyc_GHQV_1638_MONOMER, MetaCyc_GHQV_3285_MONOMER, Psefu_0511, Psefu_3555, MetaCyc_GHQV_518_MONOMER, Psefu_4307, MetaCyc_GHQV_4387_MONOMER, Psefu_1338, MetaCyc_GHQV_1364_MONOMER, Psefu_1234, Psefu_3134, MetaCyc_GHQV_36_MONOMER, MetaCyc_GHQV_1260_MONOMER, Psefu_0510, MetaCyc_GHQV_517_MONOMER, MetaCyc_GHQV_3625_MONOMER, Psefu_0306, MetaCyc_GHQV_312_MONOMER, Psefu_3872, Psefu_2071, Psefu_0701, Psefu_0800, Psefu_2979, Psefu_3748, MetaCyc_GHQV_817_MONOMER, MetaCyc_GHQV_1239_MONOMER, MetaCyc_GHQV_3030_MONOMER, MetaCyc_GHQV_3821_MONOMER, MetaCyc_GHQV_3769_MONOMER, Psefu_2262, Psefu_4004, MetaCyc_GHQV_4082_MONOMER, Psefu_0360, MetaCyc_GHQV_366_MONOMER, Psefu_3132, Psefu_3133, Psefu_3130, MetaCyc_GHQV_3195_MONOMER, Psefu_3131, MetaCyc_GHQV_718_MONOMER, MetaCyc_GHQV_1105_MONOMER, MetaCyc_GHQV_1431_MONOMER, MetaCyc_GHQV_2074_MONOMER, MetaCyc_GHQV_2132_MONOMER, MetaCyc_GHQV_2378_MONOMER, MetaCyc_GHQV_3196_MONOMER, Psefu_3128, MetaCyc_GHQV_3193_MONOMER, Psefu_0722, MetaCyc_GHQV_739_MONOMER, Psefu_0733, MetaCyc_GHQV_750_MONOMER, Psefu_3630, MetaCyc_GHQV_3702_MONOMER, Psefu_1406, MetaCyc_GHQV_1432_MONOMER, Psefu_0364, Psefu_1272, Psefu_2044, Psefu_3274, Psefu_4073, Psefu_0028, MetaCyc_GHQV_28_MONOMER, Psefu_4418, MetaCyc_GHQV_4498_MONOMER, Psefu_1564, Psefu_0874, MetaCyc_GHQV_897_MONOMER, MetaCyc_GHQV_4503_MONOMER, MetaCyc_GHQV_1433_MONOMER, MetaCyc_GHQV_231_MONOMER, MetaCyc_GHQV_368_MONOMER, MetaCyc_GHQV_369_MONOMER, MetaCyc_GHQV_1033_MONOMER, MetaCyc_GHQV_1238_MONOMER, MetaCyc_GHQV_1430_MONOMER, MetaCyc_GHQV_3199_MONOMER, MetaCyc_GHQV_3669_MONOMER, MetaCyc_GHQV_1378_MONOMER, MetaCyc_GHQV_401_MONOMER, MetaCyc_GHQV_589_MONOMER, MetaCyc_GHQV_4150_MONOMER, MetaCyc_GHQV_4151_MONOMER